AGORA2 Acinetobacter baumannii AB 1650 8: Transport, periplasmatic (part 1 of 2)
Organism: Acinetobacter baumannii AB 1650 8
312 reactions.

reaction | equation | compartment | EC | gene rule | PMID
2-Hydroxyphenylacetate diffusion extracellular to periplasm | 2-Hydroxyphenylacetate [extracellular space] <=> 2-Hydroxyphenylacetate [periplasm] | several | - | - | -
2-Hydroxyphenylacetate transport in via proton symport reversible, periplasmatic | 2-Hydroxyphenylacetate [periplasm] + H+ [periplasm] <=> 2-Hydroxyphenylacetate [cytosol] + H+ [cytosol] | several | - | - | -
4-Aminobutanoate diffusion extracellular to periplasm | 4-Aminobutanoate [extracellular space] <=> 4-Aminobutanoate [periplasm] | several | - | - | -
Transport of 4-Aminobutyrate  via Proton Symport, Reversible, periplasmatic | 4-Aminobutanoate [periplasm] + H+ [periplasm] <=> 4-Aminobutanoate [cytosol] + H+ [cytosol] | several | - | - | -
4-hydroxyphenylacetate diffusion extracellular to periplasm | 4-hydroxyphenylacetate [extracellular space] <=> 4-hydroxyphenylacetate [periplasm] | several | - | - | -
hydroxyphenylacetate transport in via proton symporter, periplasmatic | 4-hydroxyphenylacetate [periplasm] + H+ [periplasm] <=> 4-hydroxyphenylacetate [cytosol] + H+ [cytosol] | several | - | - | -
7-Aminoclonazepam diffusion extracellular to periplasm | 7-Aminoclonazepam [extracellular space] <=> 7-Aminoclonazepam [periplasm] | several | - | - | -
7-Aminoclonazepam transport, reversible, hypothetical reaction, periplasmatic | 7-Aminoclonazepam [periplasm] <=> 7-Aminoclonazepam [cytosol] | several | - | - | -
acetoacetate diffusion extracellular to periplasm | Acetoacetate [extracellular space] <=> Acetoacetate [periplasm] | several | - | - | -
Acetoacetate Transport via Proton Symport, periplasmatic | Acetoacetate [periplasm] + H+ [periplasm] <=> Acetoacetate [cytosol] + H+ [cytosol] | several | - | - | -
acetaldehyde diffusion extracellular to periplasm | Acetaldehyde [extracellular space] <=> Acetaldehyde [periplasm] | several | - | - | -
Acetaldehyde Reversible Transport, periplasmatic | Acetaldehyde [periplasm] <=> Acetaldehyde [cytosol] | several | - | - | -
N-acetyl-D-glucosamine diffusion extracellular to periplasm | N-acetyl-D-glucosamine [extracellular space] <=> N-acetyl-D-glucosamine [periplasm] | several | - | - | -
N-Acetyl-D-glucosamine transport via PEP:Pyr PTS, periplasmatic | N-acetyl-D-glucosamine [periplasm] + Phosphoenolpyruvate [cytosol] => N-acetyl-D-glucosamine 6-phosphate(2-) [cytosol] + Pyruvate [cytosol] | several | - | - | -
acetate diffusion extracellular to periplasm | Acetate [extracellular space] <=> Acetate [periplasm] | several | - | - | -
acetate transporter, periplasmatic | Acetate [periplasm] <=> Acetate [cytosol] | several | - | - | -
Adenine diffusion extracellular to periplasm | Adenine [extracellular space] <=> Adenine [periplasm] | several | - | - | -
Adenosylcobalamin diffusion extracellular to periplasm | Adenosylcobalamin [extracellular space] <=> Adenosylcobalamin [periplasm] | several | - | - | -
Adenosylcobalamin transport via ABC system, periplasmatic | Adenosylcobalamin [periplasm] + ATP [cytosol] + H2O [cytosol] => Adenosylcobalamin [cytosol] + ADP [cytosol] + H+ [cytosol] + phosphate [cytosol] | several | - | - | -
2-Oxoglutarate diffusion extracellular to periplasm | 2-Oxoglutarate [extracellular space] <=> 2-Oxoglutarate [periplasm] | several | - | - | -
2-oxoglutarate reversible transport via symport, periplasmatic | 2-Oxoglutarate [periplasm] + H+ [periplasm] <=> 2-Oxoglutarate [cytosol] + H+ [cytosol] | several | - | - | -
L-alanyl-L-aspartate diffusion extracellular to periplasm | L-alanyl-L-aspartate [extracellular space] <=> L-alanyl-L-aspartate [periplasm] | several | - | - | -
L-alanyl-L-aspartate transport via ABC system, periplasmatic | L-alanyl-L-aspartate [periplasm] + ATP [cytosol] + H2O [cytosol] => ADP [cytosol] + L-alanyl-L-aspartate [cytosol] + H+ [cytosol] + phosphate [cytosol] | several | - | - | -
L-alanyl-L-glutamine diffusion extracellular to periplasm | L-alanyl-L-glutamine [extracellular space] <=> L-alanyl-L-glutamine [periplasm] | several | - | - | -
L-alanyl-L-glutamine transport via ABC system, periplasmatic | L-alanyl-L-glutamine [periplasm] + ATP [cytosol] + H2O [cytosol] => ADP [cytosol] + L-alanyl-L-glutamine [cytosol] + H+ [cytosol] + phosphate [cytosol] | several | - | - | -
L-alanyl-L-glutamate diffusion extracellular to periplasm | L-alanyl-L-glutamate [extracellular space] <=> L-alanyl-L-glutamate [periplasm] | several | - | - | -
L-alanyl-L-glutamate transport via ABC system, periplasmatic | L-alanyl-L-glutamate [periplasm] + ATP [cytosol] + H2O [cytosol] => ADP [cytosol] + L-alanyl-L-glutamate [cytosol] + H+ [cytosol] + phosphate [cytosol] | several | - | - | -
L-alanylglycine diffusion extracellular to periplasm | L-alanylglycine [extracellular space] <=> L-alanylglycine [periplasm] | several | - | - | -
L-alanylglycine transport via ABC system, periplasmatic | L-alanylglycine [periplasm] + ATP [cytosol] + H2O [cytosol] => ADP [cytosol] + L-alanylglycine [cytosol] + H+ [cytosol] + phosphate [cytosol] | several | - | - | -
L-alanyl-L-histidine diffusion extracellular to periplasm | L-alanyl-L-histidine [extracellular space] <=> L-alanyl-L-histidine [periplasm] | several | - | - | -
L-alanyl-L-histidine transport via ABC system, periplasmatic | L-alanyl-L-histidine [periplasm] + ATP [cytosol] + H2O [cytosol] => ADP [cytosol] + L-alanyl-L-histidine [cytosol] + H+ [cytosol] + phosphate [cytosol] | several | - | - | -
L-alanyl-L-leucine diffusion extracellular to periplasm | L-alanyl-L-leucine [extracellular space] <=> L-alanyl-L-leucine [periplasm] | several | - | - | -
L-alanyl-L-leucine transport via ABC system, periplasmatic | L-alanyl-L-leucine [periplasm] + ATP [cytosol] + H2O [cytosol] => ADP [cytosol] + L-alanyl-L-leucine [cytosol] + H+ [cytosol] + phosphate [cytosol] | several | - | - | -
L-alanyl-L-threonine diffusion extracellular to periplasm | L-alanyl-L-threonine [extracellular space] <=> L-alanyl-L-threonine [periplasm] | several | - | - | -
L-alanyl-L-threonine transport via ABC system, periplasmatic | L-alanyl-L-threonine [periplasm] + ATP [cytosol] + H2O [cytosol] => ADP [cytosol] + L-alanyl-L-threonine [cytosol] + H+ [cytosol] + phosphate [cytosol] | several | - | - | -
D-alanine diffusion extracellular to periplasm | D-alanine [extracellular space] <=> D-alanine [periplasm] | several | - | - | -
D-Alanine Transport via Proton Symport, periplasmatic | D-alanine [periplasm] + H+ [periplasm] <=> D-alanine [cytosol] + H+ [cytosol] | several | - | - | -
L-alanine diffusion extracellular to periplasm | L-alanine [extracellular space] <=> L-alanine [periplasm] | several | - | - | -
Transport of Alanine via Pat4, periplasmatic | L-alanine [periplasm] <=> L-alanine [cytosol] | several | - | - | -
L-alanine transport in via proton symport, periplasmatic | L-alanine [periplasm] + H+ [periplasm] => L-alanine [cytosol] + H+ [cytosol] | several | - | - | -
Alanine-Sodium Symporter, periplasmatic | L-alanine [periplasm] + Sodium [periplasm] => L-alanine [cytosol] + Sodium [cytosol] | several | - | - | -
Allantoin diffusion extracellular to periplasm | Allantoin [extracellular space] <=> Allantoin [periplasm] | several | - | - | -
Allatoin transport in via proton symport, periplasmatic | Allantoin [periplasm] + H+ [periplasm] <=> Allantoin [cytosol] + H+ [cytosol] | several | - | - | -
7-Amino Nitrozepam diffusion extracellular to periplasm | 7-Amino Nitrozepam [extracellular space] <=> 7-Amino Nitrozepam [periplasm] | several | - | - | -
7-Amino Nitrozepam transport, reversible, hypothetical reaction, periplasmatic | 7-Amino Nitrozepam [periplasm] <=> 7-Amino Nitrozepam [cytosol] | several | - | - | -
Arbutin diffusion extracellular to periplasm | Arbutin [extracellular space] <=> Arbutin [periplasm] | several | - | - | -
arbutin transport via PEP:Pyr PTS, periplasmatic | Arbutin [periplasm] + Phosphoenolpyruvate [cytosol] => Arbutin 6-phosphate [cytosol] + Pyruvate [cytosol] | several | - | - | -
L-arginine diffusion extracellular to periplasm | L-arginine [extracellular space] <=> L-arginine [periplasm] | several | - | - | -
L arginine transport in via proton symport, periplasmatic | L-arginine [periplasm] + H+ [periplasm] => L-arginine [cytosol] + H+ [cytosol] | several | - | - | -
Y+Lat2 Utilized Transport, periplasmatic | L-arginine [periplasm] + Ornithine [cytosol] <=> L-arginine [cytosol] + Ornithine [periplasm] | several | - | - | -
ornithine transport via ABC system, periplasmatic | ATP [cytosol] + H2O [cytosol] + Ornithine [periplasm] => ADP [cytosol] + H+ [cytosol] + Ornithine [cytosol] + phosphate [cytosol] | several | 3.6.3.21 | - | -
Ornithine diffusion extracellular to periplasm | Ornithine [extracellular space] <=> Ornithine [periplasm] | several | - | - | -
L-aspartate diffusion extracellular to periplasm | L-aspartate [extracellular space] <=> L-aspartate [periplasm] | several | - | - | -
L-aspartate transport via ABC system, periplasmatic | L-aspartate [periplasm] + ATP [cytosol] + H2O [cytosol] => ADP [cytosol] + L-aspartate [cytosol] + H+ [cytosol] + phosphate [cytosol] | several | 3.6.3.21 | - | -
L-aspartate reversible transport via proton symport, periplasmatic | L-aspartate [periplasm] + H+ [periplasm] <=> L-aspartate [cytosol] + H+ [cytosol] | several | - | - | -
Aspartate transport via proton symport (2 H) irreversible, periplasmatic | L-aspartate [periplasm] + 2 H+ [periplasm] => L-aspartate [cytosol] + 2 H+ [cytosol] | several | - | - | -
(R)-3-hydroxybutyrate diffusion extracellular to periplasm | (R)-3-hydroxybutyrate [extracellular space] <=> (R)-3-hydroxybutyrate [periplasm] | several | - | - | -
Transport of (R)-3-hydroxybutanoate [extraorganism-cytosol](passive), periplasmatic | (R)-3-hydroxybutyrate [periplasm] <=> (R)-3-hydroxybutyrate [cytosol] | several | - | - | -
butanesulfonate diffusion extracellular to periplasm | butanesulfonate [extracellular space] <=> butanesulfonate [periplasm] | several | - | - | -
butanesulfonate transport via ABC system, periplasmatic | ATP [cytosol] + butanesulfonate [periplasm] + H2O [cytosol] => ADP [cytosol] + butanesulfonate [cytosol] + H+ [cytosol] + phosphate [cytosol] | several | - | - | -
butyrate diffusion extracellular to periplasm | Butyrate [extracellular space] <=> Butyrate [periplasm] | several | - | - | -
Butyrate Transport via Proton Symport, Reversible, periplasmatic | Butyrate [periplasm] + H+ [periplasm] <=> Butyrate [cytosol] + H+ [cytosol] | several | - | - | -
calcium(2+) diffusion extracellular to periplasm | calcium(2+) [extracellular space] <=> calcium(2+) [periplasm] | several | 3.6.3.8 | - | -
Calcium transport via proton antiport, irreversible, periplasmatic | calcium(2+) [periplasm] + H+ [cytosol] => calcium(2+) [cytosol] + H+ [periplasm] | several | - | - | -
Cob(I)alamin diffusion extracellular to periplasm | Cob(I)alamin [extracellular space] <=> Cob(I)alamin [periplasm] | several | - | - | -
Cob(1)alamin transport via ABC system, periplasmatic | ATP [cytosol] + Cob(I)alamin [periplasm] + H2O [cytosol] => ADP [cytosol] + Cob(I)alamin [cytosol] + H+ [cytosol] + phosphate [cytosol] | several | 3.6.3.33 | - | -
Cob(II)alamin diffusion extracellular to periplasm | Cob(II)alamin [extracellular space] <=> Cob(II)alamin [periplasm] | several | - | - | -
Cob(II)alamin transport via ABC system, periplasmatic | ATP [cytosol] + Cob(II)alamin [periplasm] + H2O [cytosol] => ADP [cytosol] + Cob(II)alamin [cytosol] + H+ [cytosol] + phosphate [cytosol] | several | - | - | -
cadmium transport out via ABC system, periplasmatic | ATP [cytosol] + Cadmium [cytosol] + H2O [cytosol] => ADP [cytosol] + Cadmium [periplasm] + H+ [cytosol] + phosphate [cytosol] | several | - | - | -
cadmium transport out via antiport, reversible, periplasmatic | Cadmium [cytosol] + H+ [periplasm] + potassium [periplasm] <=> Cadmium [periplasm] + H+ [cytosol] + potassium [cytosol] | several | - | - | -
Cadmium diffusion extracellular to periplasm | Cadmium [extracellular space] <=> Cadmium [periplasm] | several | - | - | -
potassium transport via uniport reversible (facilitated diffusion), periplasmatic | potassium [periplasm] <=> potassium [cytosol] | several | - | - | -
potassium proton antiporter irreversible, periplasmatic | H+ [periplasm] + potassium [cytosol] => H+ [cytosol] + potassium [periplasm] | several | - | - | -
potassium diffusion extracellular to periplasm | potassium [extracellular space] <=> potassium [periplasm] | several | - | - | -
ZN2t4, periplasmatic | H+ [periplasm] + potassium [periplasm] + Zinc [cytosol] <=> H+ [cytosol] + potassium [cytosol] + Zinc [periplasm] | several | - | - | -
Zinc diffusion extracellular to periplasm | Zinc [extracellular space] <=> Zinc [periplasm] | several | - | - | -
zinc transport via ABC system, periplasmatic | ATP [cytosol] + H2O [cytosol] + Zinc [periplasm] => ADP [cytosol] + H+ [cytosol] + phosphate [cytosol] + Zinc [cytosol] | several | 3.6.3.5 | - | -
L-cysteinylglycine diffusion extracellular to periplasm | L-cysteinylglycine [extracellular space] <=> L-cysteinylglycine [periplasm] | several | - | - | -
L-cysteinylglycine transport via ABC system, periplasmatic | ATP [cytosol] + L-cysteinylglycine [periplasm] + H2O [cytosol] => ADP [cytosol] + L-cysteinylglycine [cytosol] + H+ [cytosol] + phosphate [cytosol] | several | - | - | -
Chloramphenicol diffusion extracellular to periplasm | Chloramphenicol [extracellular space] <=> Chloramphenicol [periplasm] | several | - | - | -
Chloramphenicol transport, reversible, hypothetical reaction, periplasmatic | Chloramphenicol [periplasm] <=> Chloramphenicol [cytosol] | several | - | - | -
Choline diffusion extracellular to periplasm | Choline [extracellular space] <=> Choline [periplasm] | several | - | - | -
choline transport via proton symport, reversible, periplasmatic | Choline [periplasm] + H+ [periplasm] <=> Choline [cytosol] + H+ [cytosol] | several | - | - | -
Citrate diffusion extracellular to periplasm | Citrate [extracellular space] <=> Citrate [periplasm] | several | - | - | -
iron (III) dicitrate transport via ABC system, periplasmatic | ATP [cytosol] + 2 Citrate [periplasm] + Fe3+ [periplasm] + H2O [cytosol] => ADP [cytosol] + 2 Citrate [cytosol] + Fe3+ [cytosol] + H+ [cytosol] + phosphate [cytosol] | several | - | - | -
Chloride diffusion extracellular to periplasm | Chloride [extracellular space] <=> Chloride [periplasm] | several | - | - | -
Major Facilitator(MFS) TCDB:2.A.1.14.6, periplasmatic | Chloride [periplasm] <=> Chloride [cytosol] | several | - | - | -
carbon dioxide diffusion extracellular to periplasm | CO2 [extracellular space] <=> CO2 [periplasm] | several | - | - | -
CO2 Transporter via Diffusion, periplasmatic | CO2 [periplasm] <=> CO2 [cytosol] | several | - | - | -
Co2+ diffusion extracellular to periplasm | Co2+ [extracellular space] <=> Co2+ [periplasm] | several | - | - | -
cobalt transport in/out via permease (no H+), periplasmatic | Co2+ [cytosol] <=> Co2+ [periplasm] | several | - | - | -
cytosine diffusion extracellular to periplasm | cytosine [extracellular space] <=> cytosine [periplasm] | several | - | - | -
cytosine transport in via proton symport, periplasmatic | cytosine [periplasm] + H+ [periplasm] => cytosine [cytosol] + H+ [cytosol] | several | - | - | -
Cu2+ diffusion extracellular to periplasm | Cu2+ [extracellular space] <=> Cu2+ [periplasm] | several | - | - | -
Copper transport via ABC system, periplasmatic | ATP [cytosol] + Cu2+ [periplasm] + H2O [cytosol] => ADP [cytosol] + Cu2+ [cytosol] + H+ [cytosol] + phosphate [cytosol] | several | - | - | -
Copper export via ATPase, periplasmatic | ATP [cytosol] + Cu2+ [cytosol] + H2O [cytosol] => ADP [cytosol] + Cu2+ [periplasm] + H+ [cytosol] + phosphate [cytosol] | several | - | - | -
Cyanate diffusion extracellular to periplasm | Cyanate [extracellular space] <=> Cyanate [periplasm] | several | - | - | -
Cyanate transport via proton symport, periplasmatic | Cyanate [periplasm] + H+ [periplasm] => Cyanate [cytosol] + H+ [cytosol] | several | - | - | -
Clonazepam diffusion extracellular to periplasm | Clonazepam [extracellular space] <=> Clonazepam [periplasm] | several | - | - | -
Clonazepam transport, reversible, hypothetical reaction, periplasmatic | Clonazepam [periplasm] <=> Clonazepam [cytosol] | several | - | - | -
ethanesulfonate diffusion extracellular to periplasm | ethanesulfonate [extracellular space] <=> ethanesulfonate [periplasm] | several | - | - | -
ethanesulfonate transport via ABC system, periplasmatic | ATP [cytosol] + ethanesulfonate [periplasm] + H2O [cytosol] => ADP [cytosol] + ethanesulfonate [cytosol] + H+ [cytosol] + phosphate [cytosol] | several | - | - | -
ethanol diffusion extracellular to periplasm | Ethanol [extracellular space] <=> Ethanol [periplasm] | several | - | - | -
ethanol reversible transport via proton symport, periplasmatic | Ethanol [periplasm] + H+ [periplasm] <=> Ethanol [cytosol] + H+ [cytosol] | several | - | - | -
Fe2+ diffusion extracellular to periplasm | Fe2+ [extracellular space] <=> Fe2+ [periplasm] | several | - | - | -
iron (II) transport via ABC system, periplasmatic | ATP [cytosol] + Fe2+ [periplasm] + H2O [cytosol] => ADP [cytosol] + Fe2+ [cytosol] + H+ [cytosol] + phosphate [cytosol] | several | - | - | -
Fe3+ diffusion extracellular to periplasm | Fe3+ [extracellular space] <=> Fe3+ [periplasm] | several | - | - | -
iron (III) transport via ABC system, periplasmatic | ATP [cytosol] + Fe3+ [periplasm] + H2O [cytosol] => ADP [cytosol] + Fe3+ [cytosol] + H+ [cytosol] + phosphate [cytosol] | several | 3.6.3.30 | - | -
Ferrichrome diffusion extracellular to periplasm | Ferrichrome [extracellular space] <=> Ferrichrome [periplasm] | several | - | - | -
Ferrichrome transport via ABC module, periplasmatic | ATP [cytosol] + Ferrichrome [periplasm] + H2O [cytosol] => ADP [cytosol] + Ferrichrome [cytosol] + H+ [cytosol] + phosphate [cytosol] | several | 3.6.3.34 | - | -
D-Fructose diffusion extracellular to periplasm | D-Fructose [extracellular space] <=> D-Fructose [periplasm] | several | - | - | -
D-fructose transport via PEP:Pyr PTS, periplasmatic | D-Fructose [periplasm] + Phosphoenolpyruvate [cytosol] => D-Fructose 1-phosphate [cytosol] + Pyruvate [cytosol] | several | - | - | -
Fumarate diffusion extracellular to periplasm | Fumarate [extracellular space] <=> Fumarate [periplasm] | several | - | - | -
Fumarate transport via proton symport (2 H), periplasmatic | Fumarate [periplasm] + 2 H+ [periplasm] => Fumarate [cytosol] + 2 H+ [cytosol] | several | - | - | -
Fumarate transport via diffusion, periplasmatic | Fumarate [cytosol] <=> Fumarate [periplasm] | several | - | - | -
D-Galactonate diffusion extracellular to periplasm | D-Galactonate [extracellular space] <=> D-Galactonate [periplasm] | several | - | - | -
D-galactonate transport via proton symport, reversible, periplasmatic | D-Galactonate [periplasm] + H+ [periplasm] <=> D-Galactonate [cytosol] + H+ [cytosol] | several | - | - | -
D-Galactarate diffusion extracellular to periplasm | D-Galactarate [extracellular space] <=> D-Galactarate [periplasm] | several | - | - | -
galactarate transport in via proton symport, periplasmatic | D-Galactarate [periplasm] + H+ [periplasm] <=> D-Galactarate [cytosol] + H+ [cytosol] | several | - | - | -
galactitol diffusion extracellular to periplasm | galactitol [extracellular space] <=> galactitol [periplasm] | several | - | - | -
Galactitol transport via PEP:Pyr PTS, periplasmatic | galactitol [periplasm] + Phosphoenolpyruvate [cytosol] => Galactitol 1-phosphate [cytosol] + Pyruvate [cytosol] | several | - | - | -
D-Glucosamine diffusion extracellular to periplasm | D-Glucosamine [extracellular space] <=> D-Glucosamine [periplasm] | several | - | - | -
D-glucosamine transport via PEP:Pyr PTS, periplasmatic | D-Glucosamine [periplasm] + Phosphoenolpyruvate [cytosol] => D-Glucosamine 6-phosphate [cytosol] + Pyruvate [cytosol] | several | - | - | -
glycolaldehyde diffusion extracellular to periplasm | glycolaldehyde [extracellular space] <=> glycolaldehyde [periplasm] | several | - | - | -
Glycoaldehydye reversible transport, periplasmatic | glycolaldehyde [periplasm] <=> glycolaldehyde [cytosol] | several | - | - | -
D-gluconate diffusion extracellular to periplasm | D-gluconate [extracellular space] <=> D-gluconate [periplasm] | several | - | - | -
D-glucarate(2-) diffusion extracellular to periplasm | D-glucarate(2-) [extracellular space] <=> D-glucarate(2-) [periplasm] | several | - | - | -
glucarate transport in via proton symport, periplasmatic | D-glucarate(2-) [periplasm] + H+ [periplasm] <=> D-glucarate(2-) [cytosol] + H+ [cytosol] | several | - | - | -
D-glucose diffusion extracellular to periplasm | D-glucose [extracellular space] <=> D-glucose [periplasm] | several | - | - | -
D-glucose transport via PEP:Pyr PTS, periplasmatic | D-glucose [periplasm] + Phosphoenolpyruvate [cytosol] => D-Glucose 6-phosphate [cytosol] + Pyruvate [cytosol] | several | - | - | -
L-glutamate diffusion extracellular to periplasm | L-glutamate [extracellular space] <=> L-glutamate [periplasm] | several | - | - | -
L-glutamate transport via ABC system, periplasmatic | ATP [cytosol] + L-glutamate [periplasm] + H2O [cytosol] => ADP [cytosol] + L-glutamate [cytosol] + H+ [cytosol] + phosphate [cytosol] | several | 3.6.3.21 | - | -
L-glutamate transport via proton symport, reversible, periplasmatic | L-glutamate [periplasm] + H+ [periplasm] <=> L-glutamate [cytosol] + H+ [cytosol] | several | - | - | -
Na+/glutamate symport (reversible), periplasmatic | L-glutamate [periplasm] + Sodium [periplasm] <=> L-glutamate [cytosol] + Sodium [cytosol] | several | - | - | -
Glycyl-L-asparagine diffusion extracellular to periplasm | Glycyl-L-asparagine [extracellular space] <=> Glycyl-L-asparagine [periplasm] | several | - | - | -
Glycyl-L-asparagine transport via ABC system, periplasmatic | ATP [cytosol] + Glycyl-L-asparagine [periplasm] + H2O [cytosol] => ADP [cytosol] + Glycyl-L-asparagine [cytosol] + H+ [cytosol] + phosphate [cytosol] | several | - | - | -
Glycyl-L-aspartate diffusion extracellular to periplasm | Glycyl-L-aspartate [extracellular space] <=> Glycyl-L-aspartate [periplasm] | several | - | - | -
Glycyl-L-aspartate transport via ABC system, periplasmatic | ATP [cytosol] + Glycyl-L-aspartate [periplasm] + H2O [cytosol] => ADP [cytosol] + Glycyl-L-aspartate [cytosol] + H+ [cytosol] + phosphate [cytosol] | several | - | - | -
glycine betaine diffusion extracellular to periplasm | glycine betaine [extracellular space] <=> glycine betaine [periplasm] | several | - | - | -
Glycine betaine transport via ABC system, periplasmatic | ATP [cytosol] + glycine betaine [periplasm] + H2O [cytosol] => ADP [cytosol] + glycine betaine [cytosol] + H+ [cytosol] + phosphate [cytosol] | several | - | - | -
Glycine betaine transport via proton symport, reversible, periplasmatic | glycine betaine [periplasm] + H+ [periplasm] <=> glycine betaine [cytosol] + H+ [cytosol] | several | - | - | -
Gly-Cys diffusion extracellular to periplasm | Gly-Cys [extracellular space] <=> Gly-Cys [periplasm] | several | - | - | -
Gly-Cys ABC transporter, periplasmatic | ATP [cytosol] + Gly-Cys [periplasm] + H2O [cytosol] => ADP [cytosol] + Gly-Cys [cytosol] + H+ [cytosol] + phosphate [cytosol] | several | - | - | -
Glycyl-L-glutamine diffusion extracellular to periplasm | Glycyl-L-glutamine [extracellular space] <=> Glycyl-L-glutamine [periplasm] | several | - | - | -
Glycyl-L-glutamine transport via ABC system, periplasmatic | ATP [cytosol] + Glycyl-L-glutamine [periplasm] + H2O [cytosol] => ADP [cytosol] + Glycyl-L-glutamine [cytosol] + H+ [cytosol] + phosphate [cytosol] | several | - | - | -
Glycyl-L-glutamate diffusion extracellular to periplasm | Glycyl-L-glutamate [extracellular space] <=> Glycyl-L-glutamate [periplasm] | several | - | - | -
Glycyl-L-glutamate transport via ABC system, periplasmatic | ATP [cytosol] + Glycyl-L-glutamate [periplasm] + H2O [cytosol] => ADP [cytosol] + Glycyl-L-glutamate [cytosol] + H+ [cytosol] + phosphate [cytosol] | several | - | - | -
Glycylleucine diffusion extracellular to periplasm | Glycylleucine [extracellular space] <=> Glycylleucine [periplasm] | several | - | - | -
Transport of Glycylleucine by the Apical Pept1 Amino Acid Transporters, periplasmatic | Glycylleucine [periplasm] + H+ [periplasm] => Glycylleucine [cytosol] + H+ [cytosol] | several | - | - | -
Glycyl-L-methionine diffusion extracellular to periplasm | Glycyl-L-methionine [extracellular space] <=> Glycyl-L-methionine [periplasm] | several | - | - | -
Glycyl-L-methionine transport via ABC system, periplasmatic | ATP [cytosol] + Glycyl-L-methionine [periplasm] + H2O [cytosol] => ADP [cytosol] + Glycyl-L-methionine [cytosol] + H+ [cytosol] + phosphate [cytosol] | several | - | - | -
Glycylphenylalanine diffusion extracellular to periplasm | Glycylphenylalanine [extracellular space] <=> Glycylphenylalanine [periplasm] | several | - | - | -
Glycyl-L-phenylalanine transport via ABC system, periplasmatic | ATP [cytosol] + Glycylphenylalanine [periplasm] + H2O [cytosol] => ADP [cytosol] + Glycylphenylalanine [cytosol] + H+ [cytosol] + phosphate [cytosol] | several | - | - | -